Lipoic acid metabolism in Escherichia coli NA114
Subsystem of Path2Models BMID000000142479, a genome-scale metabolic model of Escherichia coli NA114. It holds 6 reactions and 4 genes.
The model assigns no subsystems; reactions are grouped by the KEGG pathway of their KEGG reaction, so a group may be only a fragment of its pathway. Arrows are two-way because the pipeline did not curate directions.

reaction | equation | compartment | EC | gene rule | PMID
MNXR60509_i: R07771 | AMP + a [lipoyl-carrier protein] N6-lipoyl-L-lysine <=> lipoyl-AMP(1-) + apoprotein | intracellular | 2.7.7.63 | ECNA114_4628 | -
MNXR8719_i: ATP:lipoate adenylyltransferase | H(+) + lipoate + ATP <=> diphosphate(3-) + lipoyl-AMP(1-) | intracellular | 2.7.7.63 | ECNA114_4628 or MetaCyc_GI9U_4744_MONOMER | -
MNXR60508_i: lipoyl-[acp]:protein N6-lipoyltransferase | holo-[acyl-carrier protein] + a [lipoyl-carrier protein] N6-lipoyl-L-lysine <=> Lipoyl-[acp] + apoprotein | intracellular | 2.3.1.181 | ECNA114_0569 | -
MNXR60507_i: octanoyl-[acp]:sulfur sulfurtransferase | 2 5'-deoxyadenosine + 2 L-methionine zwitterion + Lipoyl-[acp] <=> 2 S-adenosyl-L-methionine + 2 a sulfur acceptor + octanoyl-[acyl-carrier protein] | intracellular | 2.8.1.8 | ECNA114_0567 | -
MNXR60506_i: protein N6-(octanoyl)lysine:sulfur sulfurtransferase | 2 5'-deoxyadenosine + 2 L-methionine zwitterion + a [lipoyl-carrier protein] N6-lipoyl-L-lysine <=> 2 S-adenosyl-L-methionine + Protein N6-(octanoyl)lysine + 2 a sulfur acceptor | intracellular | 2.8.1.8 | ECNA114_0567 | -
MNXR48828_i: octanoyl-[acp]:protein N6-octanoyltransferase | apoprotein + octanoyl-[acyl-carrier protein] <=> Protein N6-(octanoyl)lysine + holo-[acyl-carrier protein] | intracellular | 2.3.1.181 | ECNA114_0569 | -

Genes: ECNA114_0567, ECNA114_0569, ECNA114_4628, MetaCyc_GI9U_4744_MONOMER